RECON4_modified (SysBioChalmers/EnzymeConstrained_humanModels): Vitamin B12 metabolism
Organism: an organism or community that the file does not name
5 reactions and 2 genes.

- 2 aquacob(III)alamin + H+ + NADH → 2 cob(II)alamin + 2 H2O + NAD+ in the cytosol. HMR_8613, no gene assigned.
- cob(II)alamin + SAM → 4 H+ + SAH + Methylcobalamin in the cytosol. Methionine Synthase (EC 2.1.1.13), no gene assigned. PMID 10377254.
- ATP + cob(II)alamin + H+ ⇌ cob(I)alamin + triphosphate in the mitochondria. HMR_8615 (EC 2.5.1.17), encoded by MMAB or MMAA.
- ATP [mitochondria] + cob(I)alamin [mitochondria] + H+ [cytosol] ⇌ cobamide-coenzyme [mitochondria] + triphosphate [mitochondria]. HMR_8616 (EC 2.5.1.17), encoded by MMAB or MMAA.
- ATP + cob(I)alamin + H+ ⇌ cobamide-coenzyme + triphosphate in the mitochondria. Cob(I)Alamin Adenosyltransferase, Mitochondrial (EC 2.5.1.17), encoded by MMAA. PMID 12438653, 14633777, 6313022.